uracil degradation I (reductive) in an organism or community that the file does not name
Subsystem of bin1 (pavan-kumar-s/community_modelling), a genome-scale metabolic model of an organism or community that the file does not name. It holds 8 reactions and 2 genes.

1. 5,6-Dihydrouracil amidohydrolase, EC 3.5.2.2
   H2O + Hydrouracil → H+ + 3-Ureidopropanoate  (cytosol)
   Genes: NODE_1_1384377_1385684
   KEGG R02269; MetaNetX MNXR97432

2. N-Carbamoyl-beta-alanine amidohydrolase, EC 3.5.1.6
   H2O + 2 H+ + 3-Ureidopropanoate → CO2 + NH3 + beta-Alanine  (cytosol)
   Genes: NODE_1_1099565_1100776
   KEGG R00905; MetaNetX MNXR96347

3. 5,6-Dihydrothymine amidohydrolase, EC 3.5.2.2
   H2O + Dihydrothymine ⇌ H+ + 3-Ureidoisobutyrate  (cytosol)
   Genes: NODE_1_1384377_1385684

4. 3-Ureidoisobutyrate amidohydrolase, EC 3.5.1.6
   H2O + 2 H+ + 3-Ureidoisobutyrate → CO2 + NH3 + 3-Aminoisobutanoate  (cytosol)
   Genes: NODE_1_1099565_1100776

5. 3-Ureidoisobutyrate amidohydrolase, EC 3.5.1.6
   H2O + 2 H+ + 3-Ureidoisobutyrate → CO2 + NH3 + D-3-Amino-isobutanoate  (cytosol)
   Genes: NODE_1_1099565_1100776

6. 3-Ureidoisobutyrate amidohydrolase, EC 3.5.1.6
   H2O + 2 H+ + 3-Ureidoisobutyrate → CO2 + NH3 + L-3-Amino-isobutyrate  (cytosol)
   Genes: NODE_1_1099565_1100776

7. 5,6-dihydro-5-fluorouracil amidohydrolase, EC 3.5.2.2
   H2O + 5-Fluorodihydrouracil ⇌ H+ + 2-Fluoro-3-ureidopropionic acid  (cytosol)
   Genes: NODE_1_1384377_1385684
   KEGG R08227; MetaNetX MNXR95055

8. alpha-fluoro-beta-ureidopropionic acid amidohydrolase, EC 3.5.1.6
   H2O + 2 H+ + 2-Fluoro-3-ureidopropionic acid → CO2 + NH3 + alpha-Fluoro-beta-alanine  (cytosol)
   Genes: NODE_1_1099565_1100776
   KEGG R08228; MetaNetX MNXR95504

Genes: NODE_1_1099565_1100776, NODE_1_1384377_1385684